One subsystem of Path2Models BMID000000141800, a genome-scale metabolic model of Rhodopirellula baltica (strain SH1): 16 reactions and 17 genes.
The model assigns no subsystems; reactions are grouped by the KEGG pathway of their KEGG reaction, so a group may be only a fragment of its pathway. Arrows are two-way because the pipeline did not curate directions.

- H(+) + 2 pyruvate <-> CO(2) + 2-acetyllactate in the intracellular. pyruvate:pyruvate acetaldehydetransferase (decarboxylating) (EC 2.2.1.6, 4.1.3.18), encoded by RB12905 or RB9871.
- H(+) + 2-acetyllactate + NADPH <-> NADP(+) + 2,3-dihydroxy-3-methylbutanoate in the intracellular. 2,3-Dihydroxy-3-methylbutanoate:NADP+ oxidoreductase (isomerizing) (EC 1.1.1.86), encoded by RB9869.
- 2,3-dihydroxy-3-methylbutanoate <-> H2O + 3-methyl-2-oxobutanoate in the intracellular. 2,3-Dihydroxy-3-methylbutanoate hydro-lyase (EC 4.2.1.9), encoded by RB12087 or RB1480.
- 3-methyl-2-oxobutanoate + L-glutamate <-> L-valine zwitterion + 2-oxoglutarate in the intracellular. L-Valine:2-oxoglutarate aminotransferase (EC 2.6.1.42, 2.6.1.6), encoded by RB5738 or RB8126.
- (6R)-5,10-methylenetetrahydrofolate + H2O + 3-methyl-2-oxobutanoate <-> (6S)-5,6,7,8-tetrahydrofolate + 2-dehydropantoate in the intracellular. 5,10-Methylenetetrahydrofolate:3-methyl-2-oxobutanoate hydroxymethyltransferase (EC 2.1.2.11), encoded by RB9090.
- H(+) + NADPH + 2-dehydropantoate <-> NADP(+) + (R)-pantoate in the intracellular. (R)-Pantoate:NADP+ 2-oxidoreductase (EC 1.1.1.169), encoded by RB12638 or RB3312.
- H(+) + diphosphate(3-) + AMP + (R)-pantothenate <-> beta-alanine zwitterion + ATP + (R)-pantoate in the intracellular. (R)-Pantoate:beta-alanine ligase (AMP-forming) (EC 6.3.2.1), encoded by RB3735.
- H(+) + L-aspartate(1-) <-> CO(2) + beta-alanine zwitterion in the intracellular. L-aspartate 1-carboxy-lyase (beta-alanine-forming) (EC 4.1.1.11, 4.1.1.15), encoded by RB6090.
- H2O + (R)-pantothenate <-> beta-alanine zwitterion + (R)-pantoate in the intracellular. Pantothenate amidohydrolase (EC 3.5.1.22), encoded by RB3735.
- H(+) + CoA + ADP <-> ATP + 3'-dephospho-CoA(2-) in the intracellular. ATP:dephospho-CoA 3'-phosphotransferase (EC 2.7.1.24), encoded by RB6607.
- H(+) + ATP + D-pantetheine 4'-phosphate <-> diphosphate(3-) + 3'-dephospho-CoA(2-) in the intracellular. ATP:pantetheine-4'-phosphate adenylyltransferase (EC 2.7.7.3), encoded by RB10654.
- H2O + 3'-dephospho-CoA(2-) <-> 2 H(+) + AMP + D-pantetheine 4'-phosphate in the intracellular. Dephospho-CoA nucleotidohydrolase (EC 3.6.1.9), encoded by RB10654.
- H(+) + D-pantetheine 4'-phosphate + ADP <-> pantetheine + ATP in the intracellular. ATP:pantothenate 4'-phosphotransferase (EC 2.7.1.33, 2.7.1.34), encoded by RB2632.
- CoA + apo-[acyl-carrier protein] <-> adenosine 3',5'-bisphosphate + holo-[acyl-carrier protein] in the intracellular. CoA:apo-[acyl-carrier-protein] pantetheinephosphotransferase (EC 2.7.8.-, 2.7.8.7), encoded by RB6435 or RB1840.
- H(+) + N-[(R)-4-phosphonatopantothenoyl]-L-cysteinate + ADP <-> ATP + N-[(R)-pantothenoyl]-L-cysteinate in the intracellular. ATP:pantothenate 4'-phosphotransferase (EC 2.7.1.33), encoded by RB2632.
- H(+) + (R)-4'-phosphopantothenate + ADP <-> ATP + (R)-pantothenate in the intracellular. ATP:pantothenate 4'-phosphotransferase (EC 2.7.1.33), encoded by RB2632.

Subsystem: Pantothenate and CoA biosynthesis